AGORA2 Paenibacillus sp HGH0039: Purine catabolism
Organism: Paenibacillus sp HGH0039
9 reactions and 15 genes.
Reactions are grouped by the subsystem they have in other AGORA2 strains.

1. 5aizc decarboxylase (5AIZCDC), EC 4.1.1.21
   5-amino-1-(5-phospho-D-ribosyl)imidazole-4-carboxylate + proton => 5-amino-1-(5-phospho-D-ribosyl)imidazole + Carbon dioxide  (cytoplasm)
   Genes: (HMPREF1207_RS09310 and HMPREF1207_RS09305) or HMPREF1207_RS09305 or HMPREF1207_RS09310

2. adenosine hydrolase (ADNUC), EC 3.2.2.8
   Adenosine + Water => Adenine + D-ribose  (cytoplasm)
   Genes: HMPREF1207_RS01350

3. Purine-Nucleoside Phosphorylase (Deoxyadenosine) (PUNP2), EC 2.4.2.1
   2-deoxyadenosine + hydrogenphosphate <=> 2-Deoxy-D-ribose 1-phosphate + Adenine  (cytoplasm)
   Genes: HMPREF1207_RS10525 or HMPREF1207_RS08720 or HMPREF1207_RS12945 or HMPREF1207_RS08425 or HMPREF1207_RS10600 or HMPREF1207_RS01050 or HMPREF1207_RS22070

4. Purine-Nucleoside Phosphorylase (Deoxyguanosine) (PUNP4), EC 2.4.2.1, 2.4.2.4
   Deoxyguanosine + hydrogenphosphate <=> 2-Deoxy-D-ribose 1-phosphate + Guanine  (cytoplasm)
   Genes: HMPREF1207_RS01050 or HMPREF1207_RS22070 or HMPREF1207_RS10600 or HMPREF1207_RS08720 or HMPREF1207_RS12945 or HMPREF1207_RS08425 or HMPREF1207_RS10525

5. Purine-Nucleoside Phosphorylase (Deoxyinosine) (PUNP6), EC 2.4.2.1, 2.4.2.4
   Deoxyinosine + hydrogenphosphate <=> 2-Deoxy-D-ribose 1-phosphate + Hypoxanthine  (cytoplasm)
   Genes: HMPREF1207_RS01050 or HMPREF1207_RS22070 or HMPREF1207_RS10600 or HMPREF1207_RS08720 or HMPREF1207_RS08425 or HMPREF1207_RS12945 or HMPREF1207_RS10525

6. Purine-Nucleoside Phosphorylase (Inosine) (PUNP5), EC 2.4.2.1, 2.4.2.15
   Inosine + hydrogenphosphate <=> Hypoxanthine + alpha-D-Ribose 1-phosphate  (cytoplasm)
   Genes: HMPREF1207_RS10525 or HMPREF1207_RS08720 or HMPREF1207_RS12945 or HMPREF1207_RS08425 or HMPREF1207_RS10600 or HMPREF1207_RS01050 or HMPREF1207_RS22070

7. Purine-Nucleoside Phosphorylase (Guanosine) (PUNP3), EC 2.4.2.1, 2.4.2.15
   Guanosine + hydrogenphosphate <=> Guanine + alpha-D-Ribose 1-phosphate  (cytoplasm)
   Genes: HMPREF1207_RS22070 or HMPREF1207_RS01050 or HMPREF1207_RS10600 or HMPREF1207_RS12945 or HMPREF1207_RS08425 or HMPREF1207_RS08720 or HMPREF1207_RS10525

8. 5-Nucleotidase (IMP) (NTD11), EC 3.1.3.5, 3.1.3.99
   Water + IMP => Inosine + hydrogenphosphate  (cytoplasm)
   Genes: HMPREF1207_RS14580 or HMPREF1207_RS10610

9. Xanthine phosphoribosyltransferase, reversible (XPPTr), EC 2.4.2.22, 2.4.2.8
   Diphosphate + Xanthosine 5-phosphate <=> 5-Phospho-alpha-D-ribose 1-diphosphate + Xanthine  (cytoplasm)
   Genes: HMPREF1207_RS28165 or HMPREF1207_RS21130 or HMPREF1207_RS15600

Genes: HMPREF1207_RS09310, HMPREF1207_RS09305, HMPREF1207_RS01350, HMPREF1207_RS14580, HMPREF1207_RS10610, HMPREF1207_RS10525, HMPREF1207_RS08720, HMPREF1207_RS12945, HMPREF1207_RS08425, HMPREF1207_RS10600, HMPREF1207_RS01050, HMPREF1207_RS22070, HMPREF1207_RS28165, HMPREF1207_RS21130, HMPREF1207_RS15600